A KEGG organism pathway
Organism: Blautia producta (Prokaryotes > Bacteria > Clostridia > Blautia)
The steps and any description are KEGG's general ones. This genome's genes are matched to them by orthology.

## Reaction sequence 1
Step 1: Acetyl-[acyl-carrier protein] + Malonyl-[acyl-carrier protein] => Acetoacetyl-[acp]. Acetyl-[acyl-carrier protein] + Malonyl-[acyl-carrier protein] <=> Acetoacetyl-[acp] + CO2 + Acyl-carrier protein (R04355, EC 2.3.1.179). Catalysed by 3-oxoacyl-[acyl-carrier-protein] synthase II: fabF (PMF13cell1_04755).
Step 2: Acetoacetyl-[acp] => (3R)-3-Hydroxybutanoyl-[acyl-carrier protein]. (3R)-3-Hydroxybutanoyl-[acyl-carrier protein] + NADP+ <=> Acetoacetyl-[acp] + NADPH + H+ (R04533, EC 1.1.1.100). Catalysed by 3-oxoacyl-[acyl-carrier protein] reductase: fabG_2 (PMF13cell1_00678).
Step 3: (3R)-3-Hydroxybutanoyl-[acyl-carrier protein] => But-2-enoyl-[acyl-carrier protein]. (3R)-3-Hydroxybutanoyl-[acyl-carrier protein] <=> But-2-enoyl-[acyl-carrier protein] + H2O (R04428, EC 4.2.1.59). Catalysed by 3-hydroxyacyl-[acyl-carrier-protein] dehydratase: fabZ (PMF13cell1_04753).
Step 4: But-2-enoyl-[acyl-carrier protein] => Butyryl-[acp]. Butyryl-[acp] + NAD+ <=> But-2-enoyl-[acyl-carrier protein] + NADH + H+ (R04429, EC 1.3.1.9). Catalysed by enoyl-[acyl-carrier protein] reductase / trans-2-enoyl-CoA reductase (NAD+): fabV (PMF13cell1_03010).
Step 5: Butyryl-[acp] + Malonyl-[acyl-carrier protein] => 3-Oxohexanoyl-[acp]. Butyryl-[acp] + Malonyl-[acyl-carrier protein] <=> 3-Oxohexanoyl-[acp] + CO2 + Acyl-carrier protein (R04952, EC 2.3.1.179). Catalysed by 3-oxoacyl-[acyl-carrier-protein] synthase II: fabF.
Step 6: 3-Oxohexanoyl-[acp] => (3R)-3-Hydroxyhexanoyl-[acyl-carrier protein]. (3R)-3-Hydroxyhexanoyl-[acyl-carrier protein] + NADP+ <=> 3-Oxohexanoyl-[acp] + NADPH + H+ (R04953, EC 1.1.1.100). Catalysed by 3-oxoacyl-[acyl-carrier protein] reductase: fabG_2.
Step 7: (3R)-3-Hydroxyhexanoyl-[acyl-carrier protein] => trans-Hex-2-enoyl-[acp]. (3R)-3-Hydroxyhexanoyl-[acyl-carrier protein] <=> trans-Hex-2-enoyl-[acp] + H2O (R04954, EC 4.2.1.59). Catalysed by 3-hydroxyacyl-[acyl-carrier-protein] dehydratase: fabZ.
Step 8: trans-Hex-2-enoyl-[acp] => Hexanoyl-[acp]. Hexanoyl-[acp] + NAD+ <=> trans-Hex-2-enoyl-[acp] + NADH + H+ (R04955, EC 1.3.1.9). Catalysed by enoyl-[acyl-carrier protein] reductase / trans-2-enoyl-CoA reductase (NAD+): fabV.
Step 9: Hexanoyl-[acp] + Malonyl-[acyl-carrier protein] => 3-Oxooctanoyl-[acp]. Hexanoyl-[acp] + Malonyl-[acyl-carrier protein] <=> 3-Oxooctanoyl-[acp] + CO2 + Acyl-carrier protein (R04957, EC 2.3.1.179). Catalysed by 3-oxoacyl-[acyl-carrier-protein] synthase II: fabF.
Step 10: 3-Oxooctanoyl-[acp] => (3R)-3-Hydroxyoctanoyl-[acyl-carrier protein]. (3R)-3-Hydroxyoctanoyl-[acyl-carrier protein] + NADP+ <=> 3-Oxooctanoyl-[acp] + NADPH + H+ (R04536, EC 1.1.1.100). Catalysed by 3-oxoacyl-[acyl-carrier protein] reductase: fabG_2.
Step 11: (3R)-3-Hydroxyoctanoyl-[acyl-carrier protein] => trans-Oct-2-enoyl-[acp]. (3R)-3-Hydroxyoctanoyl-[acyl-carrier protein] <=> trans-Oct-2-enoyl-[acp] + H2O (R04537, EC 4.2.1.59). Catalysed by 3-hydroxyacyl-[acyl-carrier-protein] dehydratase: fabZ.
Step 12: trans-Oct-2-enoyl-[acp] => Octanoyl-[acp]. Octanoyl-[acp] + NAD+ <=> trans-Oct-2-enoyl-[acp] + NADH + H+ (R04958, EC 1.3.1.9). Catalysed by enoyl-[acyl-carrier protein] reductase / trans-2-enoyl-CoA reductase (NAD+): fabV.
Step 13: Octanoyl-[acp] + Malonyl-[acyl-carrier protein] => 3-Oxodecanoyl-[acp]. Octanoyl-[acp] + Malonyl-[acyl-carrier protein] <=> 3-Oxodecanoyl-[acp] + CO2 + Acyl-carrier protein (R04960, EC 2.3.1.179). Catalysed by 3-oxoacyl-[acyl-carrier-protein] synthase II: fabF.
Step 14: 3-Oxodecanoyl-[acp] => (3R)-3-Hydroxydecanoyl-[acyl-carrier protein]. (3R)-3-Hydroxydecanoyl-[acyl-carrier protein] + NADP+ <=> 3-Oxodecanoyl-[acp] + NADPH (R04534, EC 1.1.1.100). Catalysed by 3-oxoacyl-[acyl-carrier protein] reductase: fabG_2.
Step 15: (3R)-3-Hydroxydecanoyl-[acyl-carrier protein] => trans-Dec-2-enoyl-[acp]. (3R)-3-Hydroxydecanoyl-[acyl-carrier protein] <=> trans-Dec-2-enoyl-[acp] + H2O (R04535, EC 4.2.1.59). Catalysed by 3-hydroxyacyl-[acyl-carrier-protein] dehydratase: fabZ.
Step 16: trans-Dec-2-enoyl-[acp] => Decanoyl-[acp]. Decanoyl-[acp] + NAD+ <=> trans-Dec-2-enoyl-[acp] + NADH + H+ (R04961, EC 1.3.1.9). Catalysed by enoyl-[acyl-carrier protein] reductase / trans-2-enoyl-CoA reductase (NAD+): fabV.
Step 17: Decanoyl-[acp] + Malonyl-[acyl-carrier protein] => 3-Oxododecanoyl-[acp]. Decanoyl-[acp] + Malonyl-[acyl-carrier protein] <=> 3-Oxododecanoyl-[acp] + CO2 + Acyl-carrier protein (R04963, EC 2.3.1.179). Catalysed by 3-oxoacyl-[acyl-carrier-protein] synthase II: fabF.
Step 18: 3-Oxododecanoyl-[acp] => (3R)-3-Hydroxydodecanoyl-[acyl-carrier protein]. (3R)-3-Hydroxydodecanoyl-[acyl-carrier protein] + NADP+ <=> 3-Oxododecanoyl-[acp] + NADPH + H+ (R04964, EC 1.1.1.100). Catalysed by 3-oxoacyl-[acyl-carrier protein] reductase: fabG_2.
Step 19: (3R)-3-Hydroxydodecanoyl-[acyl-carrier protein] => trans-Dodec-2-enoyl-[acp]. (3R)-3-Hydroxydodecanoyl-[acyl-carrier protein] <=> trans-Dodec-2-enoyl-[acp] + H2O (R04965, EC 4.2.1.59). Catalysed by 3-hydroxyacyl-[acyl-carrier-protein] dehydratase: fabZ.
Step 20: trans-Dodec-2-enoyl-[acp] => Dodecanoyl-[acyl-carrier protein]. Dodecanoyl-[acyl-carrier protein] + NAD+ <=> trans-Dodec-2-enoyl-[acp] + NADH + H+ (R04724, EC 1.3.1.9). Catalysed by enoyl-[acyl-carrier protein] reductase / trans-2-enoyl-CoA reductase (NAD+): fabV.
Step 21: Dodecanoyl-[acyl-carrier protein] + Malonyl-[acyl-carrier protein] => 3-Oxotetradecanoyl-[acp]. Dodecanoyl-[acyl-carrier protein] + Malonyl-[acyl-carrier protein] <=> 3-Oxotetradecanoyl-[acp] + CO2 + Acyl-carrier protein (R04726, EC 2.3.1.179). Catalysed by 3-oxoacyl-[acyl-carrier-protein] synthase II: fabF.
Step 22: 3-Oxotetradecanoyl-[acp] => (3R)-3-Hydroxytetradecanoyl-[acyl-carrier protein]. (3R)-3-Hydroxytetradecanoyl-[acyl-carrier protein] + NADP+ <=> 3-Oxotetradecanoyl-[acp] + NADPH + H+ (R04566, EC 1.1.1.100). Catalysed by 3-oxoacyl-[acyl-carrier protein] reductase: fabG_2.
Step 23: (3R)-3-Hydroxytetradecanoyl-[acyl-carrier protein] => trans-Tetradec-2-enoyl-[acp]. (3R)-3-Hydroxytetradecanoyl-[acyl-carrier protein] <=> trans-Tetradec-2-enoyl-[acp] + H2O (R04568, EC 4.2.1.59). Catalysed by 3-hydroxyacyl-[acyl-carrier-protein] dehydratase: fabZ.
Step 24: trans-Tetradec-2-enoyl-[acp] => Tetradecanoyl-[acp]. Tetradecanoyl-[acp] + NAD+ <=> trans-Tetradec-2-enoyl-[acp] + NADH + H+ (R04966, EC 1.3.1.9). Catalysed by enoyl-[acyl-carrier protein] reductase / trans-2-enoyl-CoA reductase (NAD+): fabV.
Step 25: Tetradecanoyl-[acp] + Malonyl-[acyl-carrier protein] => 3-Oxohexadecanoyl-[acp]. Tetradecanoyl-[acp] + Malonyl-[acyl-carrier protein] <=> 3-Oxohexadecanoyl-[acp] + CO2 + Acyl-carrier protein (R04968, EC 2.3.1.179). Catalysed by 3-oxoacyl-[acyl-carrier-protein] synthase II: fabF.
Step 26: 3-Oxohexadecanoyl-[acp] => (3R)-3-Hydroxypalmitoyl-[acyl-carrier protein]. (3R)-3-Hydroxypalmitoyl-[acyl-carrier protein] + NADP+ <=> 3-Oxohexadecanoyl-[acp] + NADPH + H+ (R04543, EC 1.1.1.100). Catalysed by 3-oxoacyl-[acyl-carrier protein] reductase: fabG_2.
Step 27: (3R)-3-Hydroxypalmitoyl-[acyl-carrier protein] => trans-Hexadec-2-enoyl-[acp]. (3R)-3-Hydroxypalmitoyl-[acyl-carrier protein] <=> trans-Hexadec-2-enoyl-[acp] + H2O (R04544, EC 4.2.1.59). Catalysed by 3-hydroxyacyl-[acyl-carrier-protein] dehydratase: fabZ.
Step 28: trans-Hexadec-2-enoyl-[acp] => Hexadecanoyl-[acp]. Hexadecanoyl-[acp] + NAD+ <=> trans-Hexadec-2-enoyl-[acp] + NADH + H+ (R04969, EC 1.3.1.9). Catalysed by enoyl-[acyl-carrier protein] reductase / trans-2-enoyl-CoA reductase (NAD+): fabV.

## Reaction sequence 2 (genes listed for only part of it)
Step 1: Acetyl-CoA => Malonyl-CoA. ATP + Acetyl-CoA + HCO3- <=> ADP + Orthophosphate + Malonyl-CoA (R00742, EC 6.4.1.2). Catalysed by acetyl-CoA carboxylase, biotin carboxylase subunit: accC (PMF13cell1_04752); acetyl-CoA carboxylase biotin carboxyl carrier protein: accB (PMF13cell1_04754).
Step 2: Malonyl-CoA => Malonyl-[acyl-carrier protein]. Malonyl-CoA + Acyl-carrier protein <=> CoA + Malonyl-[acyl-carrier protein] (R01626, EC 2.3.1.39). Catalysed by [acyl-carrier-protein] S-malonyltransferase: fabD (PMF13cell1_04757).
Step 3: From the substrate of step 1: Acetyl-CoA => Acetyl-[acyl-carrier protein]. Reaction R01624. No gene is listed for this step.
Step 4: Acetyl-[acyl-carrier protein] + Malonyl-[acyl-carrier protein] => Acetoacetyl-[acp]. Reaction R04355 (fabF), as in step 1 of reaction sequence 1.
  Alternative to steps 3-4: Acetyl-CoA + Malonyl-[acyl-carrier protein] => Acetoacetyl-[acp]. Acetyl-CoA + Malonyl-[acyl-carrier protein] <=> Acetoacetyl-[acp] + CoA + CO2 (R10707, EC 2.3.1.180). Catalysed by 3-oxoacyl-[acyl-carrier-protein] synthase III: fabH (PMF13cell1_03018).

## Further reactions
  Hexanoyl-CoA => trans-Hex-2-enoyl-CoA. Hexanoyl-CoA + FAD <=> trans-Hex-2-enoyl-CoA + FADH2 (R04751, EC 1.3.8.1). Catalysed by butyryl-CoA dehydrogenase: bcd (PMF13cell1_01498).
  3-Oxohexanoyl-CoA <=> Butanoyl-CoA + Acetyl-CoA. Acetyl-CoA + Butanoyl-CoA <=> CoA + 3-Oxohexanoyl-CoA (R01177, EC 2.3.1.9). Catalysed by acetyl-CoA C-acetyltransferase: thlA (PMF13cell1_01501).
  Butanoyl-CoA <=> Crotonoyl-CoA. Butanoyl-CoA + FAD <=> FADH2 + Crotonoyl-CoA (R01175, EC 1.3.8.1). Catalysed by butyryl-CoA dehydrogenase: bcd.
  Acetoacetyl-CoA <=> Acetyl-CoA. 2 Acetyl-CoA <=> CoA + Acetoacetyl-CoA (R00238, EC 2.3.1.9). Catalysed by acetyl-CoA C-acetyltransferase: thlA.
  Hexadecanoyl-[acp] => 3-Oxostearoyl-[acp]. Hexadecanoyl-[acp] + Malonyl-[acyl-carrier protein] <=> 3-Oxostearoyl-[acp] + Acyl-carrier protein + CO2 (R07762, EC 2.3.1.179). Catalysed by 3-oxoacyl-[acyl-carrier-protein] synthase II: fabF.
  3-Oxostearoyl-[acp] => (3R)-3-Hydroxyoctadecanoyl-[acyl-carrier protein]. 3-Oxostearoyl-[acp] + NADPH + H+ <=> (3R)-3-Hydroxyoctadecanoyl-[acyl-carrier protein] + NADP+ (R07763, EC 1.1.1.100). Catalysed by 3-oxoacyl-[acyl-carrier protein] reductase: fabG_2.
  (3R)-3-Hydroxyoctadecanoyl-[acyl-carrier protein] => (2E)-Octadecenoyl-[acp]. (3R)-3-Hydroxyoctadecanoyl-[acyl-carrier protein] <=> (2E)-Octadecenoyl-[acp] + H2O (R07764, EC 2.3.1.-, 4.2.1.-). Catalysed by 3-hydroxyacyl-[acyl-carrier-protein] dehydratase: fabZ.

This pathway is Fatty acid metabolism - Blautia producta.
KEGG pathway bpro01212
Class: Pathway map

## Modules complete in this genome
  Fatty acid biosynthesis, elongation (M00083)
